Organism: Helicobacter pylori B8
Category: Metabolite Pathway / Metabolic
Propagated by homology from SMP0653495

Summary
The metabolism of 1-Acyl-sn-glycero-3-phosphoethanolamine compounds represents a tightly coordinated sequence of biosynthetic and degradative processes that connect lipid metabolism with central carbon pathways such as glycolysis. The pathway typically begins with the formation of glycerol 3-phosphate, generated through the NADPH-dependent reduction of dihydroxyacetone phosphate (DHAP) by glycerol-3-phosphate dehydrogenase, linking the lipid pathway to glycolytic intermediates. This glycerol 3-phosphate then serves as a foundational scaffold for phospholipid biosynthesis. In the first acylation step, glycerol-3-phosphate acyltransferase transfers an acyl group from a corresponding acyl-CoA (such as lauroyl-, myristoyl-, or palmitoyl-CoA) to the sn-1 position, producing a lysophosphatidic acid (LysoPA) species. A second acyl chain, typically unsaturated, is added at the sn-2 position by 1-acylglycerol-3-phosphate O-acyltransferase, forming a fully acylated phosphatidic acid (PA). This PA is then activated by CDP-diglyceride synthetase using cytidine triphosphate (CTP) to yield CDP-diacylglycerol (CDP-DG), a key intermediate in the biosynthesis of phospholipids. Through the action of phosphatidylserine synthase, L-serine is incorporated to form phosphatidylserine (PS), which is subsequently decarboxylated by phosphatidylserine decarboxylase to produce phosphatidylethanolamine (PE). This PE can then undergo N-acylation of its ethanolamine headgroup, catalyzed by phospholipase A1, which transfers an additional acyl group (often saturated) from an acyl-CoA to form 1-Acyl-sn-glycero-3-phosphoethanolamine (N-acyl-PE). At this point, the N-acyl-PE molecule may function as a membrane-associated signaling or structural lipid. However, it can also be routed back into central metabolism. Glycerophosphoryl diester phosphodiesterase hydrolyzes the compound to yield 1-acyl-sn-glycerol 3-phosphate, ethanolamine, and a proton. The liberated ethanolamine is further catabolized by ethanolamine ammonia-lyase, which converts it into acetaldehyde and ammonia. Acetaldehyde is then oxidized by acetaldehyde dehydrogenase in the presence of NAD⁺ and Coenzyme A to form acetyl-CoA, a core metabolic intermediate that feeds directly into the TCA cycle or glycolysis via the acetyl-CoA.

Pathway: 1-Acyl-sn-glycero-3-phosphoglycerol (N-C14:0) metabolism (SMP0709945)